ijo1366_netrxn_irreversible (dmccloskey/SBaaS): Valine, Leucine, and Isoleucine Metabolism
Organism: Escherichia coli str. K-12 substr. MG1655
16 reactions and 10 genes.

- (R)-2,3-Dihydroxy-3-methylbutanoate => 3-Methyl-2-oxobutanoate + H2O in the cytoplasm. dihydroxy-acid dehydratase (2,3-dihydroxy-3-methylbutanoate) (EC 4.2.1.9), encoded by ilvD.
- 3-Methyl-2-oxobutanoate + Acetyl-CoA + H2O => H+ + 3-Carboxy-3-hydroxy-4-methylpentanoate + CoA in the cytoplasm. 2-isopropylmalate synthase (EC 2.3.3.13), encoded by leuA.
- 3-Carboxy-3-hydroxy-4-methylpentanoate => 2-Isopropylmaleate + H2O in the cytoplasm. IPPMIb_reverse, encoded by leuD and leuC.
- 2-Isopropylmaleate + H2O => 3-Carboxy-3-hydroxy-4-methylpentanoate in the cytoplasm. 2-isopropylmalate hydratase (EC 4.2.1.33), encoded by leuD and leuC.
- 2-Isopropylmaleate + H2O => 3-Carboxy-2-hydroxy-4-methylpentanoate in the cytoplasm. IPPMIa_reverse, encoded by leuD and leuC.
- 3-Carboxy-2-hydroxy-4-methylpentanoate + NAD+ => 3-Carboxy-4-methyl-2-oxopentanoate + H+ + NADH in the cytoplasm. 3-isopropylmalate dehydrogenase (EC 1.1.1.85), encoded by leuB.
- 3-Carboxy-4-methyl-2-oxopentanoate + H+ => CO2 + 4-Methyl-2-oxopentanoate in the cytoplasm. 2-Oxo-4-methyl-3-carboxypentanoate decarboxylation (EC 1.1.1.85), spontaneous (no gene).
- L-Glutamate + 4-Methyl-2-oxopentanoate => 2-Oxoglutarate + L-Leucine in the cytoplasm. leucine transaminase (irreversible) (EC 2.6.1.42, 2.6.1.6, 2.6.1.67), encoded by ilvE or tyrB.
- L-Isoleucine + 2-Oxoglutarate => (S)-3-Methyl-2-oxopentanoate + L-Glutamate in the cytoplasm. isoleucine transaminase (EC 2.6.1.42), encoded by ilvE.
- (S)-3-Methyl-2-oxopentanoate + L-Glutamate => L-Isoleucine + 2-Oxoglutarate in the cytoplasm. ILETA_reverse, encoded by ilvE.
- L-Valine + 2-Oxoglutarate => 3-Methyl-2-oxobutanoate + L-Glutamate in the cytoplasm. valine transaminase (EC 2.6.1.42, 2.6.1.6), encoded by ilvE.
- L-Alanine + 3-Methyl-2-oxobutanoate => L-Valine + Pyruvate in the cytoplasm. Valine-pyruvate aminotransferase (EC 2.6.1.66), encoded by avtA.
- Pyruvate + L-Valine => L-Alanine + 3-Methyl-2-oxobutanoate in the cytoplasm. VPAMTr_reverse, encoded by avtA.
- L-Glutamate + 3-Methyl-2-oxobutanoate => 2-Oxoglutarate + L-Valine in the cytoplasm. VALTA_reverse, encoded by ilvE.
- 3-Carboxy-2-hydroxy-4-methylpentanoate => 2-Isopropylmaleate + H2O in the cytoplasm. 3-isopropylmalate dehydratase (EC 4.2.1.33), encoded by leuD and leuC.
- L-Threonine => 2-Oxobutanoate + Ammonium in the cytoplasm. L-threonine deaminase (EC 4.3.1.19), encoded by tdcB or ilvA.